One subsystem of 2775506928_genes (wtscott31/megasphaera-mjr8396c-gem), a genome-scale metabolic model of an organism or community that the file does not name: 18 reactions and 5 genes.

1. Adenosine:phosphate alpha-D-ribosyltransferase, EC 2.4.2.1
   Phosphate + Adenosine <-> Adenine + Ribose 1-phosphate  (cytosol)
   Genes: 2776382873 or 2776383271

2. AMP:diphosphate phospho-D-ribosyltransferase, EC 2.4.2.8
   PRPP + Adenine -> PPi + H+ + AMP  (cytosol)
   Genes: 2776381555

3. Deoxyadenosine:orthophosphate ribosyltransferase, EC 2.4.2.1
   Phosphate + Deoxyadenosine <-> Adenine + deoxyribose-1-phosphate  (cytosol)
   Genes: 2776382873 or 2776383271

4. Deoxyguanosine:orthophosphate ribosyltransferase, EC 2.4.2.2, 2.4.2.4
   Phosphate + Deoxyguanosine <-> Guanine + deoxyribose-1-phosphate  (cytosol)
   Genes: 2776381847 or 2776382873 or 2776383271

5. GMP:diphosphate 5-phospho-alpha-D-ribosyltransferase, EC 2.4.2.8
   PRPP + Guanine -> PPi + H+ + GMP  (cytosol)
   Genes: 2776381555

6. guanosine:phosphate alpha-D-ribosyltransferase, EC 2.4.2.1
   Phosphate + Guanosine <-> Ribose 1-phosphate + Guanine  (cytosol)
   Genes: 2776382873 or 2776383271

7. inosine:phosphate alpha-D-ribosyltransferase, EC 2.4.2.1
   Phosphate + Inosine <-> Ribose 1-phosphate + HYXN  (cytosol)
   Genes: 2776382873 or 2776383271

8. IMP:diphosphate phospho-D-ribosyltransferase, EC 2.4.2.8
   PRPP + HYXN -> PPi + H+ + IMP  (cytosol)
   Genes: 2776381555

9. Deoxyinosine:orthophosphate ribosyltransferase, EC 2.4.2.2, 2.4.2.4
   Phosphate + Deoxyinosine <-> HYXN + deoxyribose-1-phosphate  (cytosol)
   Genes: 2776381847 or 2776382873 or 2776383271

10. deoxyuridine:orthophosphate 2-deoxy-D-ribosyltransferase, EC 2.4.2.2, 2.4.2.4
   Phosphate + Deoxyuridine <-> Uracil + deoxyribose-1-phosphate  (cytosol)
   Genes: 2776381847 or 2776382873 or 2776383271

11. purine-nucleoside:phosphate ribosyltransferase, EC 2.4.2.1
   Phosphate + Nebularine <-> Ribose 1-phosphate + Purine  (cytosol)
   Genes: 2776382873 or 2776383271

12. N-Ribosylnicotinamide:orthophosphate ribosyltransferase, EC 2.4.2.1
   Phosphate + N-Ribosylnicotinamide -> H+ + Ribose 1-phosphate + Nicotinamide  (cytosol)
   Genes: 2776382873 or 2776383271

13. Nicotinate D-ribonucleoside:orthophosphate ribosyltransferase, EC 2.4.2.1
   Phosphate + Nicotinate D-ribonucleoside -> H+ + Ribose 1-phosphate + Niacin  (cytosol)
   Genes: 2776382873 or 2776383271

14. Xanthosine:orthophosphate ribosyltransferase, EC 2.4.2.1
   Phosphate + Xanthosine -> Ribose 1-phosphate + XAN  (cytosol)
   Genes: 2776382873 or 2776383271

15. XMP:pyrophosphate phosphoribosyltransferase, EC 2.4.2.8
   PRPP + XAN -> PPi + H+ + XMP  (cytosol)
   Genes: 2776381555 or 2776381891

16. 6-thioinosine 5'-monophosphate:diphosphate phospho-D-ribosyltransferase, EC 2.4.2.8
   PRPP + Mercaptopurine <-> PPi + 6-Thioinosine 5'-monophosphate  (cytosol)
   Genes: 2776381555

17. 6-methylthiopurine 5'-monophosphate ribonucleotide:diphosphate phospho-D-ribosyltransferase, EC 2.4.2.8
   PRPP + 6-Methylmercaptopurine -> PPi + 6-Methylthioinosine-5'-monophosphate  (cytosol)
   Genes: 2776381555

18. 6-thioguanosine monophosphate:diphosphate phospho-D-ribosyltransferase, EC 2.4.2.8
   PRPP + Thioguanine <-> PPi + 6-Thioguanosine monophosphate  (cytosol)
   Genes: 2776381555

Genes: 2776381555, 2776382873, 2776383271, 2776381847, 2776381891

Subsystem: guanine and guanosine salvage